# Cardiolipin Biosynthesis CL(10:0/11:0/i-16:0/25:0) (SMP0176344, PW178036)

Organism: Homo sapiens
Category: Metabolic

## Description
Cardiolipin (CL) is an important component of the inner mitochondrial membrane where it constitutes about 20% of the total lipid composition. It is essential for the optimal function of numerous enzymes that are involved in mitochondrial energy metabolism (Wikipedia). Cardiolipin biosynthesis occurs mainly in the mitochondria, but there also exists an alternative synthesis route for CDP-diacylglycerol that takes place in the endoplasmic reticulum. This second route may supplement this pathway. All membrane-localized enzymes are coloured dark green in the image. First, dihydroxyacetone phosphate (or glycerone phosphate) from glycolysis is used by the cytosolic enzyme glycerol-3-phosphate dehydrogenase [NAD(+)] to synthesize sn-glycerol 3-phosphate. Second, the mitochondrial outer membrane enzyme glycerol-3-phosphate acyltransferase esterifies an acyl-group to the sn-1 position of sn-glycerol 3-phosphate to form 1-acyl-sn-glycerol 3-phosphate (lysophosphatidic acid or LPA). Third, the enzyme 1-acyl-sn-glycerol-3-phosphate acyltransferase converts LPA into phosphatidic acid (PA or 1,2-diacyl-sn-glycerol 3-phosphate) by esterifying an acyl-group to the sn-2 position of the glycerol backbone. PA is then transferred to the inner mitochondrial membrane to continue cardiolipin synthesis. Fourth, magnesium-dependent phosphatidate cytidylyltransferase catalyzes the conversion of PA into CDP-diacylglycerol. Fifth, CDP-diacylglycerol--glycerol-3-phosphate 3-phosphatidyltransferase synthesizes phosphatidylglycerophosphate (PGP). Sixth, phosphatidylglycerophosphatase and protein-tyrosine phosphatase dephosphorylates PGP to form phosphatidylglycerol (PG). Last, cardiolipin synthase catalyzes the synthesis of cardiolipin by transferring a phosphatidyl group from a second CDP-diacylglycerol to PG. It requires a divalent metal cation cofactor.

## References
PMID 16678169, PMID 21173190, PMID 22409430, PMID 16460752, PMID 24549054, PMID 7772607, PMID 14702039, PMID 17974005